Flavonoid, isoflavonoid, and polyphenol metabolism in Staphylococcus lugdunensis M23590
Subsystem of AGORA2 Staphylococcus lugdunensis M23590, a genome-scale metabolic model of Staphylococcus lugdunensis M23590, version 2.01. It holds 15 reactions and 15 genes.

- S-Adenosyl-L-methionine + zymosterol <-> S-Adenosyl-L-homocysteine + Fecosterol + H+ in the cytosol. S-Adenosyl-L-methionine:zymosterol C-methyltransferase, encoded by HMPREF0790_RS02175 or WP_002459165.1.
- S-Adenosyl-L-methionine + Cycloartenol <-> 24-Methylenecycloartanol + S-Adenosyl-L-homocysteine + H+ in the cytosol. S-Adenosyl-L-methionine: Cycloartenol Methyltransferase, encoded by WP_002459165.1 or HMPREF0790_RS02175.
- Deoxylimonate + H2O <-> Deoxylimononic acid D-ring-lactone + H+ in the cytosol. Deoxylimonate A-ring-lactonohydrolase, encoded by HMPREF0790_RS00450 or AL499_RS00210 [WP_002458808.1] or HMPREF0790_RS02535 or WP_002459240.1.
- Caffeoyl-CoA + Pelargonidin 3,5-di-beta-D-glucoside <-> CoA + H+ + Pelargonidin 3-glucoside 5-caffeoylglucoside in the cytosol. hydroxycinnamoyl-CoA:anthocyanidin 3,5-diglucoside 5-O-glucoside-6-O-hydroxycinnamoyltransferase, encoded by HMPREF0790_RS11845.
- Caffeoyl-CoA + Delphinidin 3,5-diglucoside <-> CoA + Delphinidin 3-glucoside 5-caffoyl-glucoside + H+ in the cytosol. hydroxycinnamoyl-CoA:anthocyanidin 3,5-diglucoside 5-O-glucoside-6-O-hydroxycinnamoyltransferase, encoded by HMPREF0790_RS11845.
- 4-coumaroyl-CoA(4-) + Pelargonidin 3,5-di-beta-D-glucoside <-> Pelargonidin 3-O-beta-D-glucoside 5-O-(6-coumaroyl-beta-D-glucoside) + CoA in the cytosol. hydroxycinnamoyl-CoA:anthocyanidin 3,5-diglucoside 5-O-glucoside-6-O-hydroxycinnamoyltransferase, encoded by HMPREF0790_RS11845.
- 4-coumaroyl-CoA(4-) + Delphinidin 3,5-diglucoside <-> Delphinidin 3-O-beta-D-glucoside 5-O-(6-coumaroyl-beta-D-glucoside) + CoA in the cytosol. hydroxycinnamoyl-CoA:anthocyanidin 3,5-diglucoside 5-O-glucoside-6-O-hydroxycinnamoyltransferase, encoded by HMPREF0790_RS11845.
- Caffeoyl-CoA + Cyanin <-> Cyanidin 3-glucoside 5-caffeoylglucoside + CoA + H+ in the cytosol. hydroxycinnamoyl-CoA:anthocyanidin 3,5-diglucoside 5-O-glucoside-6-O-hydroxycinnamoyltransferase, encoded by HMPREF0790_RS11845.
- 4-coumaroyl-CoA(4-) + Cyanin <-> Cyanidin 3-O-beta-D-glucoside 5-O-(6-coumaroyl-beta-D-glucoside) + CoA in the cytosol. hydroxycinnamoyl-CoA:anthocyanidin 3,5-diglucoside 5-O-glucoside-6-O-hydroxycinnamoyltransferase, encoded by HMPREF0790_RS11845.
- 4-Methylumbelliferyl acetate + H2O <-> Acetate + H+ + Hymecromone in the cytosol. 4-Methylumbelliferyl-acetate acylhydrolase, encoded by WP_037543000.1.
- NAD+ + (R)-Mandelate <-> Benzoylformate + H+ + NADH in the cytosol. (R)-mandelate:NAD+ 2-oxidoreductase, encoded by WP_002459130.1 or HMPREF0790_RS02010.
- H2O + NAD+ + (R)-(+)-Citronellal <-> Citronellate + 2 H+ + NADH in the cytosol. (R)-(+)-Citronellal:NAD+ Oxidoreductase, encoded by WP_002459130.1 or HMPREF0790_RS02010.
- H2O + NAD+ + (S)-3,7-Dimethyloct-6-enal <-> Citronellate + 2 H+ + NADH in the cytosol. (S)-(-)-Citronellal:NAD+ Oxidoreductase, encoded by WP_002459130.1 or HMPREF0790_RS02010.
- Violaxanthin <-> Neoxanthin in the cytosol. violaxanthin-neoxanthin isomerase (epoxide-opening), encoded by AL499_RS06395 [WP_002461110.1] or AL499_RS04370 [WP_002459663.1] or AL499_RS07290 [WP_002460886.1] or HMPREF0790_RS07440 or AL499_RS09460 [WP_002460306.1].
- 9-cis-Neoxanthin <-> 9-cis-Violaxanthin in the cytosol. violaxanthin-neoxanthin isomerase (epoxide-opening), encoded by AL499_RS04370 [WP_002459663.1] or AL499_RS06395 [WP_002461110.1] or AL499_RS09460 [WP_002460306.1] or HMPREF0790_RS07440 or AL499_RS07290 [WP_002460886.1].

Genes: HMPREF0790_RS02175, WP_002459165.1, HMPREF0790_RS00450, AL499_RS00210, HMPREF0790_RS02535, WP_002459240.1, HMPREF0790_RS11845, WP_037543000.1, WP_002459130.1, HMPREF0790_RS02010, AL499_RS06395, AL499_RS04370, AL499_RS07290, HMPREF0790_RS07440, AL499_RS09460